One subsystem of 820.5511 (emmamglass/PATHGENN), a genome-scale metabolic model of Bacteroides uniformis: 3 reactions and 8 genes.
The model file names no subsystems; reactions are grouped by the subsystem or pathway that their identifiers have in BiGG, VMH, KEGG or MetaCyc, so a group may be only a fragment of its pathway.
Identifiers like aps:CFPG_122 are KEGG genes, often of other species, which seem to stand in for this genome's matching genes.

- L-Alanine <-> D-Alanine in the cytosol. ALAR (EC 5.1.1.1), encoded by aps:CFPG_122 or rus:RBI_I00051.
- 2 D-Alanine + ATP -> Ala-Ala + ADP + Phosphate + H+ in the cytosol. ALAALAr (EC 6.3.2.4), encoded by gme:Gmet_0415 or hhy:Halhy_2387 or bun:Bun01g_03270.
- (Ribitol phosphate)n + ATP + D-Alanine <-> O-D-Alanyl-poly(ribitol phosphate) + PPi + AMP + H+ in the cytosol. D-Alanine:poly(ribitol phosphate) ligase (AMP-forming) (EC 6.1.1.13), encoded by cagg:HYG79_15490 or bun:Bun01g_05400 or bcad:DBX24_08185.

Genes: gme:Gmet_0415, hhy:Halhy_2387, bun:Bun01g_03270, aps:CFPG_122, rus:RBI_I00051, cagg:HYG79_15490, bun:Bun01g_05400, bcad:DBX24_08185

Subsystem: D-Alanine metabolism